SRR9206047.asm1 (Gibbons-Lab/2021_microbiome_course_data): Galactose metabolism
Organism: an organism or community that the file does not name
5 reactions and 4 genes.
The model file names no subsystems; reactions are grouped by the subsystem or pathway that their identifiers have in BiGG, VMH, KEGG or MetaCyc, so a group may be only a fragment of its pathway.

1. Galactose-6-phosphate isomerase
   D-Galactose 6-phosphate ⇌ D-Tagatose 6-phosphate  (cytosol)

2. CT6PT
   CTP + D-Tagatose 6-phosphate → CDP + H+ + D-Tagatose 1,6-biphosphate  (cytosol)
   Genes: k141_176_229

3. UT6PT
   D-Tagatose 6-phosphate + UTP → H+ + D-Tagatose 1,6-biphosphate + UDP  (cytosol)
   Genes: k141_176_229

4. Aldose 1-epimerase (galactose), EC 5.1.3.3
   Beta D-Galactose → D-Galactose  (cytosol)
   Genes: k141_126_27 or k141_174_2

5. Raffinose galactohydrolase, EC 3.2.1.22
   H2O + Raffinose → D-Galactose + Sucrose  (cytosol)
   Genes: k141_123_43